A KEGG organism pathway
Organism: Brucella abortus A13334 (Prokaryotes > Bacteria > Alphaproteobacteria > Brucella)
Derived from the reference map by orthology, which does not show that the pathway is active here.

[Reaction sequence 1]
Step 1: L-Aspartate => 4-Phospho-L-aspartate. ATP + L-Aspartate <=> ADP + 4-Phospho-L-aspartate (R00480, EC 2.7.2.4). Catalysed by aspartate kinase: BAA13334_I01004.
Step 2: 4-Phospho-L-aspartate => L-Aspartate 4-semialdehyde. L-Aspartate 4-semialdehyde + Orthophosphate + NADP+ <=> 4-Phospho-L-aspartate + NADPH + H+ (R02291, EC 1.2.1.11). Catalysed by aspartate-semialdehyde dehydrogenase: BAA13334_II00792.
Step 3: L-Aspartate 4-semialdehyde <=> L-Homoserine. L-Homoserine + NAD+ <=> L-Aspartate 4-semialdehyde + NADH + H+ (R01773, EC 1.1.1.3). Catalysed by homoserine dehydrogenase: BAA13334_I01948. Alternatively: L-Homoserine + NADP+ <=> L-Aspartate 4-semialdehyde + NADPH + H+ (R01775, EC 1.1.1.3). Catalysed by homoserine dehydrogenase: BAA13334_I01948.
Step 4: L-Homoserine => O-Phospho-L-homoserine. ATP + L-Homoserine <=> ADP + O-Phospho-L-homoserine (R01771, EC 2.7.1.39). Catalysed by homoserine kinase type II: BAA13334_I03164.
Step 5: O-Phospho-L-homoserine => L-Threonine. O-Phospho-L-homoserine + H2O <=> L-Threonine + Orthophosphate (R01466, EC 4.2.3.1). Catalysed by threonine synthase: BAA13334_I03153.

[Reaction sequence 2]
Step 1: 3-Phospho-D-glycerate <=> 3-Phosphonooxypyruvate. 3-Phospho-D-glycerate + NAD+ <=> 3-Phosphonooxypyruvate + NADH + H+ (R01513, EC 1.1.1.95). Catalysed by D-3-phosphoglycerate dehydrogenase / 2-oxoglutarate reductase: BAA13334_I01294, BAA13334_II01444.
Step 2: 3-Phosphonooxypyruvate <=> O-Phospho-L-serine. O-Phospho-L-serine + 2-Oxoglutarate <=> 3-Phosphonooxypyruvate + L-Glutamate (R04173, EC 2.6.1.52). Catalysed by phosphoserine aminotransferase: BAA13334_I01288.
Step 3: O-Phospho-L-serine => L-Serine. O-Phospho-L-serine + H2O <=> L-Serine + Orthophosphate (R00582, EC 3.1.3.3). Catalysed by phosphoserine phosphatase: BAA13334_I01753.

[Reaction sequence 3]
Step 1: Choline => Betaine aldehyde. Choline + Acceptor <=> Betaine aldehyde + Reduced acceptor (R01025, EC 1.1.99.1). Catalysed by choline dehydrogenase: BAA13334_I03067.
Step 2: Betaine aldehyde => Betaine. Betaine aldehyde + NAD+ + H2O <=> Betaine + NADH + 2 H+ (R02565, EC 1.2.1.8). Catalysed by betaine-aldehyde dehydrogenase: BAA13334_I03068. Alternatively: Betaine aldehyde + NADP+ + H2O <=> Betaine + NADPH + 2 H+ (R02566, EC 1.2.1.8). Catalysed by betaine-aldehyde dehydrogenase: BAA13334_I03068.

[Reaction sequence 4]
Step 1: Glycine + Lipoylprotein <=> [Protein]-S8-aminomethyldihydrolipoyllysine + CO2 (R03425, EC 1.4.4.2). Catalysed by glycine cleavage system P protein (glycine dehydrogenase): BAA13334_II01037.
Step 2: [Protein]-S8-aminomethyldihydrolipoyllysine + Tetrahydrofolate <=> Dihydrolipoylprotein + 5,10-Methylenetetrahydrofolate + Ammonia (R04125, EC 2.1.2.10). Catalysed by glycine cleavage system T protein (aminomethyltransferase): BAA13334_II01033.
Step 3: Dihydrolipoylprotein => Lipoylprotein. Dihydrolipoylprotein + NAD+ <=> Lipoylprotein + NADH + H+ (R03815, EC 1.8.1.4). Catalysed by dihydrolipoyl dehydrogenase: BAA13334_I00923, BAA13334_I02174, BAA13334_II01340.
Step 4: From the substrate of step 2: Glycine + Tetrahydrofolate => Ammonia + 5,10-Methylenetetrahydrofolate. Glycine + Tetrahydrofolate + NAD+ <=> 5,10-Methylenetetrahydrofolate + Ammonia + CO2 + NADH + H+ (R01221, EC 1.4.1.27). Catalysed by glycine cleavage system P protein (glycine dehydrogenase): BAA13334_II01037; dihydrolipoyl dehydrogenase: BAA13334_I00923, BAA13334_I02174, BAA13334_II01340; glycine cleavage system T protein (aminomethyltransferase): BAA13334_II01033; glycine cleavage system H protein: BAA13334_II01034.

[Reaction sequence 5 (genes listed for only part of it)]
Step 1: Betaine => N,N-Dimethylglycine. Betaine + NADH + H+ + Oxygen <=> N,N-Dimethylglycine + NAD+ + Formaldehyde + H2O (R13016, EC 1.14.13.251). Catalysed by glycine betaine monooxygenase A: BAA13334_I01634; glycine betaine monooxygenase B: BAA13334_I01632.
Step 2: N,N-Dimethylglycine => Sarcosine. Reaction R01564 or R01565 or R13028. No gene is listed for this step.
Step 3: Sarcosine => Glycine. Sarcosine + H2O + Oxygen <=> Glycine + Formaldehyde + Hydrogen peroxide (R00610, EC 1.5.3.1). Catalysed by sarcosine oxidase, subunit alpha: BAA13334_I00090, BAA13334_I00092, BAA13334_I00093; sarcosine oxidase, subunit beta: BAA13334_I00097; sarcosine oxidase, subunit delta: BAA13334_I00095; sarcosine oxidase, subunit gamma: BAA13334_I00089. Alternatively: Sarcosine + Tetrahydrofolate + Oxygen <=> Glycine + 5,10-Methylenetetrahydrofolate + Hydrogen peroxide (R12967, EC 1.5.3.24). Catalysed by sarcosine oxidase, subunit alpha: BAA13334_I00090, BAA13334_I00092, BAA13334_I00093; sarcosine oxidase, subunit beta: BAA13334_I00097; sarcosine oxidase, subunit delta: BAA13334_I00095; sarcosine oxidase, subunit gamma: BAA13334_I00089.
Step 4: Glycine <=> L-Serine. 5,10-Methylenetetrahydrofolate + Glycine + H2O <=> Tetrahydrofolate + L-Serine (R00945, EC 2.1.2.1). Catalysed by glycine hydroxymethyltransferase: BAA13334_I02747.
Step 5: L-Serine => Pyruvate. L-Serine <=> Pyruvate + Ammonia (R00220, EC 4.3.1.17, 4.3.1.19). Catalysed by L-serine dehydratase: BAA13334_I02103; threonine dehydratase: BAA13334_I02300.

[Further reactions]
  L-Threonine <=> Glycine. L-Threonine <=> Glycine + Acetaldehyde (R00751, EC 4.1.2.48). Catalysed by threonine aldolase: BAA13334_II00292.
  Glycine => 5-Aminolevulinate. Succinyl-CoA + Glycine <=> 5-Aminolevulinate + CoA + CO2 (R00830, EC 2.3.1.37). Catalysed by 5-aminolevulinate synthase: BAA13334_I03411.
  Glycine <=> L-Allothreonine. L-Allothreonine <=> Glycine + Acetaldehyde (R06171, EC 4.1.2.48). Catalysed by threonine aldolase: BAA13334_II00292.
  L-Threonine => 2-Oxobutanoate. L-Threonine <=> 2-Oxobutanoate + Ammonia (R00996, EC 4.3.1.19). Catalysed by threonine dehydratase: BAA13334_I02300.
  L-Serine => Phosphatidylserine. CDP-diacylglycerol + L-Serine <=> CMP + Phosphatidylserine (R01800, EC 2.7.8.8). Catalysed by CDP-diacylglycerol---serine O-phosphatidyltransferase: BAA13334_I03218.
  L-Serine => L-Tryptophan. L-Serine + Indoleglycerol phosphate <=> L-Tryptophan + D-Glyceraldehyde 3-phosphate + H2O (R02722, EC 4.2.1.20). Catalysed by tryptophan synthase alpha chain: BAA13334_I00612; tryptophan synthase beta chain: BAA13334_I00609.
  D-Glycerate <=> Hydroxypyruvate. D-Glycerate + NAD+ <=> Hydroxypyruvate + NADH + H+ (R01388, EC 1.1.1.81). Catalysed by glyoxylate/hydroxypyruvate reductase: BAA13334_I00467.
  D-Glycerate <=> Hydroxypyruvate. D-Glycerate + NADP+ <=> Hydroxypyruvate + NADPH + H+ (R01392, EC 1.1.1.79, 1.1.1.81). Catalysed by glyoxylate/hydroxypyruvate reductase: BAA13334_I00467.
  D-Glycerate => 2-Phospho-D-glycerate. D-Glycerate + ATP <=> 2-Phospho-D-glycerate + ADP (R08572, EC 2.7.1.165). Catalysed by glycerate 2-kinase: BAA13334_I03351.
  2-Phospho-D-glycerate <=> 3-Phospho-D-glycerate (R01518, EC 5.4.2.11). Catalysed by 2,3-bisphosphoglycerate-dependent phosphoglycerate mutase: BAA13334_II01792.

The pathway described above: Glycine, serine and threonine metabolism - Brucella abortus A13334
KEGG pathway baa00260
Class: Metabolism > Amino acid metabolism

[Modules complete in this genome]
  Serine biosynthesis, glycerate-3P => serine (M00020)
  Threonine biosynthesis, aspartate => homoserine => threonine (M00018)
  Betaine biosynthesis, choline => betaine (M00555)
  Glycine cleavage system (M00621)
